bin_009 (David-Lee86/min-com-choc): folate polyglutamylation
Organism: an organism or community that the file does not name
5 reactions and 4 genes.

1. 5,10-Methylenetetrahydrofolate:glycine hydroxymethyltransferase (GLYOHMETRANS-RXN)
   L-serine + a tetrahydrofolate <-> glycine + a 5,10-methylenetetrahydrofolate + H2O  (cytosol)
   Genes: (bin_009_contig16_85643_86503_+) or (bin_009_contig16_86551_86955_+)

2. RXN0-2921
   a 5,10-methylenetetrahydrofolate + L-glutamate + ATP -> a 5,10-methylenetetrahydrofolate + ADP + phosphate  (cytosol)
   Genes: (bin_009_contig6_52148_52780_-) or (bin_009_contig6_52848_53243_-)

3. FPGS (FOLYLPOLYGLUTAMATESYNTH-RXN)
   a tetrahydrofolate + L-glutamate + ATP -> a tetrahydrofolate + ADP + phosphate  (cytosol)
   Genes: (bin_009_contig6_52148_52780_-) or (bin_009_contig6_52848_53243_-)

4. Formate:tetrahydrofolate ligase (ADP-forming) (FORMATETHFLIG-RXN)
   a tetrahydrofolate + ATP + formate -> an N10-formyltetrahydrofolate + ADP + phosphate  (cytosol)

5. FORMYLTHFGLUSYNTH-RXN
   an N10-formyltetrahydrofolate + L-glutamate + ATP -> an N10-formyltetrahydrofolate + ADP + phosphate  (cytosol)
   Genes: (bin_009_contig6_52148_52780_-) or (bin_009_contig6_52848_53243_-)